One subsystem of SRR9205555.asm1 (Gibbons-Lab/2021_microbiome_course_data), a genome-scale metabolic model of an organism or community that the file does not name: 3 reactions and 3 genes.
The model file names no subsystems; reactions are grouped by the subsystem or pathway that their identifiers have in BiGG, VMH, KEGG or MetaCyc, so a group may be only a fragment of its pathway.

1. L-aspartate oxidase, EC 1.4.1.21
   L-Aspartate + NAD+ -> 2 H+ + Iminoaspartate + NADH  (cytosol)
   Genes: k141_54_55 or k141_70_89

2. L-aspartate oxidase, EC 1.4.1.21
   L-Aspartate + NADP+ -> 2 H+ + Iminoaspartate + NADPH  (cytosol)
   Genes: k141_54_55 or k141_70_89

3. NAPRTase (rev), EC 2.4.2.11
   H+ + Nicotinate + 5-Phospho-alpha-D-ribose 1-diphosphate <-> Nicotinate D-ribonucleotide + Diphosphate  (cytosol)
   Genes: k141_581_10

Genes: k141_54_55, k141_70_89, k141_581_10

Subsystem: Nicotinate and nicotinamide metabolism